# Cardiolipin Biosynthesis CL(20:4(5Z,8Z,11Z,14Z)/14:0/18:2(9Z,12Z)/18:4(6Z,9Z,12Z,15Z)) (SMP0672408)

Organism: Rattus norvegicus
Category: Metabolite Pathway / Metabolic
Propagated by homology from S

## Summary
Cardiolipin (CL) is an important component of the inner mitochondrial membrane where it constitutes about 20% of the total lipid composition. It is essential for the optimal function of numerous enzymes that are involved in mitochondrial energy metabolism (Wikipedia). Cardiolipin biosynthesis occurs mainly in the mitochondria, but there also exists an alternative synthesis route for CDP-diacylglycerol that takes place in the endoplasmic reticulum. This second route may supplement this pathway. All membrane-localized enzymes are coloured dark green in the image. First, dihydroxyacetone phosphate (or glycerone phosphate) from glycolysis is used by the cytosolic enzyme glycerol-3-phosphate dehydrogenase [NAD(+)] to synthesize sn-glycerol 3-phosphate. Second, the mitochondrial outer membrane enzyme glycerol-3-phosphate acyltransferase esterifies an acyl-group to the sn-1 position of sn-glycerol 3-phosphate to form 1-acyl-sn-glycerol 3-phosphate (lysophosphatidic acid or LPA). Third, the enzyme 1-acyl-sn-glycerol-3-phosphate acyltransferase converts LPA into phosphatidic acid (PA or 1,2-diacyl-sn-glycerol 3-phosphate) by esterifying an acyl-group to the sn-2 position of the glycerol backbone. PA is then transferred to the inner mitochondrial membrane to continue cardiolipin synthesis. Fourth, magnesium-dependent phosphatidate cytidylyltransferase catalyzes the conversion of PA into CDP-diacylglycerol. Fifth, CDP-diacylglycerol--glycerol-3-phosphate 3-phosphatidyltransferase synthesizes phosphatidylglycerophosphate (PGP). Sixth, phosphatidylglycerophosphatase and protein-tyrosine phosphatase dephosphorylates PGP to form phosphatidylglycerol (PG). Last, cardiolipin synthase catalyzes the synthesis of cardiolipin by transferring a phosphatidyl group from a second CDP-diacylglycerol to PG. It requires a divalent metal cation cofactor.

## References
PMID 15057822, PMID 22673903, PMID 15489334, PMID 15632090